One subsystem of Staphylococcus aureus subsp. aureus NCTC 8325 (ModelSEED/ProjectNotebooks), a genome-scale metabolic model of Staphylococcus aureus subsp. aureus NCTC 8325: 14 reactions and 15 genes.
The model file names no subsystems; reactions are grouped by the subsystem or pathway that their identifiers have in BiGG, VMH, KEGG or MetaCyc, so a group may be only a fragment of its pathway.

1. 4,5-Dihydro-4-oxo-5-imidazolepropanoate hydro-lyase, EC 4.2.1.49
   4-Imidazolone-5-propanoate ⇌ Urocanate + H2O  (cytosol)
   Genes: peg_2460

2. 4-imidazolone-5-propanoate amidohydrolase, EC 3.5.2.7
   4-Imidazolone-5-propanoate + H2O → N-Formimino-L-glutamate  (cytosol)
   Genes: peg_2459

3. 1-(5-Phospho-D-ribosyl)-ATP:pyrophosphate phosphoribosyl-transferase, EC 2.4.2.17
   ATP + PRPP → PPi + Phosphoribosyl-ATP  (cytosol)
   Genes: peg_2856 and peg_2855

4. Phosphoribosyl-ATP pyrophosphohydrolase, EC 3.6.1.31
   Phosphoribosyl-ATP + H2O → PPi + Phosphoribosyl-AMP  (cytosol)
   Genes: peg_2849

5. 1-(5-phospho-D-ribosyl)-AMP 1,6-hydrolase, EC 3.5.4.19
   Phosphoribosyl-AMP + H2O ⇌ phosphoribosylformiminoaicar-phosphate  (cytosol)
   Genes: peg_2849

6. N-(5'-Phospho-D-ribosylformimino)-5-amino-1-, EC 5.3.1.16
   phosphoribosylformiminoaicar-phosphate ⇌ phosphoribulosylformimino-AICAR-phosphate  (cytosol)
   Genes: peg_2850

7. Imidazole-glycerol-3-phosphate synthase, EC 2.4.2.-, 4.1.3.-, 4.3.2.10
   L-Glutamine + phosphoribulosylformimino-AICAR-phosphate → D-erythro-imidazol-glycerol-phosphate + AICAR + H+ + L-Glutamate  (cytosol)
   Genes: peg_2851 and peg_2849

8. N-Formimino-L-glutamate formiminohydrolase, EC 3.5.3.8
   Formamide + L-Glutamate → N-Formimino-L-glutamate + H2O  (cytosol)
   Genes: peg_2463

9. 5-Amino-2-oxopentanoate:2-oxoglutarate aminotransferase, EC 2.6.1.9
   2-Oxoglutarate + L-histidinol-phosphate ⇌ imidazole acetol-phosphate + L-Glutamate  (cytosol)
   Genes: peg_706 and peg_2853

10. D-erythro-1-(Imidazol-4-yl)glycerol 3-phosphate hydro-lyase, EC 4.2.1.19
   D-erythro-imidazol-glycerol-phosphate → imidazole acetol-phosphate + H2O  (cytosol)
   Genes: peg_2852

11. L-Histidinol:NAD+ oxidoreductase, EC 1.1.1.23
   NAD + L-Histidinol ⇌ H+ + NADH + L-Histidinal  (cytosol)
   Genes: peg_2854

12. L-Histidinal:NAD+ oxidoreductase, EC 1.1.1.23
   NAD + L-Histidinal + H2O ⇌ L-Histidine + 2 H+ + NADH  (cytosol)
   Genes: peg_2854

13. L-Histidine ammonia-lyase, EC 4.3.1.3
   L-Histidine → Urocanate + NH3  (cytosol)
   Genes: peg_41

14. Imidazole acetaldehyde:NAD+ oxidoreductase, EC 1.2.1.3
   Imidazole acetaldehyde + NAD + H2O ⇌ 2 H+ + NADH + 4-Imidazoleacetate  (cytosol)
   Genes: peg_2231 or peg_2024

Genes: peg_2460, peg_2850, peg_2459, peg_2463, peg_2856, peg_2855, peg_706, peg_2853, peg_2854, peg_2231, peg_2024, peg_41, peg_2849, peg_2852, peg_2851

Subsystem: Histidine metabolism